acetylene degradation in an organism or community that the file does not name
Subsystem of IAI1 (AuReMe/MeneVal), a genome-scale metabolic model of an organism or community that the file does not name. It holds 4 reactions and 17 genes.

- ATP + acetate <=> ADP + acetyl phosphate in the cytosol. propionate kinase/acetate kinase C, anaerobic, encoded by (ECIAI1_3264) or (ECIAI1_2371) or (ECIAI1_1922).
- phosphate + acetyl-CoA <=> acetyl phosphate + CoA in the cytosol. putative fused malic enzyme oxidoreductase; putative phosphotransacetylase, encoded by (ECIAI1_2372) or (ECIAI1_2506) or (ECIAI1_2591) or (ECIAI1_2511).
- ethanol + NAD+ <=> acetaldehyde + NADH + H+ in the cytosol. fused acetaldehyde-CoA dehydrogenase; iron-dependent alcohol dehydrogenase; pyruvate-formate lyase deactivase, encoded by (ECIAI1_0357) or (ECIAI1_3757) or (ECIAI1_1482) or (ECIAI1_1259) or (ECIAI1_2501) or (ECIAI1_3396) or (ECIAI1_0327) or (ECIAI1_0584).
- acetaldehyde + CoA + NAD+ <=> acetyl-CoA + NADH + H+ in the cytosol. fused acetaldehyde-CoA dehydrogenase; iron-dependent alcohol dehydrogenase; pyruvate-formate lyase deactivase, encoded by (ECIAI1_0352) or (ECIAI1_1259) or (ECIAI1_2503).